filtered-Reactions.tbl (DriesClose/Validation-PaRMMoSaHN): gamma-hexachlorocyclohexane degradation
Organism: an organism or community that the file does not name
3 reactions and 1 gene.

- H+ + NADH + Maleylacetate → NAD + 3-Oxoadipate in the cytosol. 3-oxoadipate:NAD+ oxidoreductase (EC 1.3.1.32), encoded by BCPNCO_18690. KEGG R02988; MetaNetX MNXR107871.
- H+ + NADPH + Maleylacetate → NADP + 3-Oxoadipate in the cytosol. 3-oxoadipate:NADP+ oxidoreductase (EC 1.3.1.32), encoded by BCPNCO_18690. KEGG R02989; MetaNetX MNXR107872.
- H+ + NADH + 5-Methylmaleylacetate → NAD + 2-Methyl-3-oxoadipate in the cytosol. maleylacetate reductase (EC 1.3.1.32), encoded by BCPNCO_18690.